A KEGG organism pathway
Organism: Mycobacterium sp. VKM Ac-1817D (Prokaryotes > Bacteria > Actinomycetota > Mycobacterium)
Projected from a reference pathway through KEGG orthologs, so not all of it need apply to this organism.

Genes:
  G155_07410: preprotein translocase subunit SecY [K03076]
  G155_06845: preprotein translocase subunit SecE [K03073]
  G155_14085: preprotein translocase subunit SecG [K03075]
  G155_13480: preprotein translocase subunit SecD [K03072]
  G155_13485: preprotein translocase subunit SecF [K03074]
  G155_13475: preprotein translocase subunit YajC [K03210]
  G155_30195: protein translocase component YidC [K03217]
  G155_09465: preprotein translocase subunit SecA [K03070; EC 7.4.2.8]
  secA (G155_16610): preprotein translocase subunit SecA [K03070; EC 7.4.2.8]
  G155_11685: signal recognition particle [K03106; EC 3.6.5.4]
  G155_11660: cell division protein FtsY [K03110]
  G155_18150: membrane protein [K01551; EC 7.3.2.7, 7.3.-.-]
  G155_17620: preprotein translocase subunit TatA [K03116]
  G155_22005: preprotein translocase subunit TatB [K03117]
  G155_17615: preprotein translocase subunit TatC [K03118]
  G155_11745: signal peptidase I [K03100; EC 3.4.21.89]
  G155_14440: peptidase A8 [K03101; EC 3.4.23.36]
  G155_20170: lipoprotein signal peptidase [K03101; EC 3.4.23.36]

This pathway is Protein export - Mycobacterium sp. VKM Ac-1817D.
KEGG pathway myv03060
Class: Genetic Information Processing > Folding, sorting and degradation
